Phosphatidylethanolamine Biosynthesis PE(18:2(9Z,12Z)/22:0) (SMP0015307, PW016179)

Organism: Homo sapiens
Category: Metabolite Pathway / Metabolic

Summary
Phosphatidylethanolamines (PE) are a class of phospholipids that incorporate a phosphoric acid headgroup into a diacylglycerol backbone. They are the second most abundant phospholipid in eukaryotic cell membranes, and contrary to phosphatidylcholine, it is concentrated with phosphatidylserine in the cell membrane's inner leaflet. In Homo sapiens, there exist two phosphatidylethanolamine biosynthesis pathways. In the visualization, all enzymes that are dark green in colour are membrane-localized. The first pathway synthesizes phosphatidylethanolamine from ethanolamine via the Kennedy pathway. First, the cytosol-localized enzyme choline/ethanolamine kinase catalyzes the conversion of choline into phosphocholine. Second, choline-phosphate cytidylyltransferase, localized to the endoplasmic reticulum membrane, catalyzes the conversion of phosphocholine to CDP-choline. Last, choline/ethanolaminephosphotransferase catalyzes phosphatidylcholine biosynthesis from CDP-choline. It requires either magnesium or manganese ions as cofactors. Phosphatidylethanolamine is also synthesized from phosphatidylserine at the mitochondrial inner membrane by phosphatidylserine decarboxylase. Phosphatidylserine, itself, is synthesized using a base-exchange reaction with phosphatidylcholine. This reaction is catalyzed by phosphatidylserine synthase which is located in the endoplasmic reticulum membrane.

Reactions
1. PC(18:2(9Z,12Z)/22:0) + L-Serine => Choline + PS(18:2(9Z,12Z)/22:0); enzyme: Phosphatidylserine synthase 1 (PTDSS1); EC 2.7.8.-
2. PS(18:2(9Z,12Z)/22:0) => Carbon dioxide + PE(18:2(9Z,12Z)/22:0); enzyme: Phosphatidylserine decarboxylase proenzyme (PISD)
3. Ethanolamine + Adenosine triphosphate => Adenosine diphosphate + Hydrogen Ion + O-Phosphoethanolamine; enzyme: Choline kinase alpha (CHKA); EC 2.7.1.82
4. Cytidine triphosphate + O-Phosphoethanolamine => CDP-Ethanolamine + Pyrophosphate; enzyme: Ethanolamine-phosphate cytidylyltransferase (PCYT2); EC 2.7.7.14
5. DG(18:2(9Z,12Z)/22:0/0:0) + CDP-Ethanolamine => Cytidine monophosphate + PE(18:2(9Z,12Z)/22:0); enzyme: Choline/ethanolaminephosphotransferase 1 (CEPT1)

Linked pathways
Phosphatidylcholine Biosynthesis via PC(18:2(9Z,12Z)/22:0)

Proteins
Phosphatidylserine synthase 1 (PTDSS1, P48651); Phosphatidylserine decarboxylase proenzyme (PISD, Q9UG56); Ethanolamine-phosphate cytidylyltransferase (PCYT2, Q99447); Choline/ethanolaminephosphotransferase 1 (CEPT1, Q9Y6K0); Choline kinase alpha (CHKA, P35790)

Metabolites
Adenosine diphosphate; Adenosine triphosphate; CDP-Ethanolamine; Carbon dioxide; Choline; Cytidine monophosphate; Cytidine triphosphate; DG(18:2(9Z,12Z)/22:0/0:0); Ethanolamine; Hydrogen Ion; L-Serine; O-Phosphoethanolamine; PC(18:2(9Z,12Z)/22:0); PE(18:2(9Z,12Z)/22:0); PS(18:2(9Z,12Z)/22:0); Pyrophosphate

References
PMID 22791820, PMID 10893425, PMID 19915674, PMID 1618328, PMID 16554811, PMID 15489334, PMID 9083101, PMID 14702039